5-hydroxybenzimidazolyl adenosylcobamide biosynthesis from adenosylcobinamide-GDP in an organism or community that the file does not name
Subsystem of ecoli_k12_genome (kshitijtandon/fisabio-gapseq-workshop), a genome-scale metabolic model of an organism or community that the file does not name. It holds 6 reactions and 3 genes.

1. Nicotinate-nucleotide:dimethylbenzimidazole phospho-D-ribosyltransferase (rxn02897_c0), EC 2.4.2.21
   Nicotinate ribonucleotide + Dimethylbenzimidazole <-> H+ + Niacin + alpha-Ribazole 5'-phosphate  (cytosol)
   Genes: NP_416495.1

2. alpha-ribazole 5-phosphate phosphatase (rxn03150_c0), EC 3.1.3.73
   H2O + alpha-Ribazole 5'-phosphate -> Phosphate + alpha-Ribazole  (cytosol)
   Genes: NP_415171.1

3. Adenosylcobalamin 5'-phosphate synthase (rxn03538_c0), EC 2.7.8.26
   alpha-Ribazole + Adenosylcobinamide-GDP <-> H+ + GMP + Calomide  (cytosol)
   Genes: NP_416496.1

4. Nicotinate-nucleotide 5-hydroxybenzimidazole phosphoribosyltransferase (rxn10582_c0), EC 2.4.2.21
   Nicotinate ribonucleotide + 5-hydroxybenzimidazole -> H+ + Niacin + N1-(5-Phospho-alpha-D-ribosyl)-5-hydroxybenzimidazole  (cytosol)
   Genes: NP_416495.1

5. adenosylcobinamide-GDP ribazoletransferase (rxn46006_c0), EC 2.7.8.26
   Adenosylcobinamide-GDP + N1-(5-Phospho-alpha-D-ribosyl)-5-hydroxybenzimidazole -> H+ + GMP + Coalpha-[alpha-(5-hydroxybenzimidazolyl)]-Cobeta-adenosylcobamide 5'-phosphate  (cytosol)
   Genes: NP_416496.1

6. adenosylcobalamin/?-ribazole phosphatase (rxn48494_c0), EC 3.1.3.73
   H2O + Coalpha-[alpha-(5-hydroxybenzimidazolyl)]-Cobeta-adenosylcobamide 5'-phosphate -> Phosphate + Coalpha-[alpha-(5-hydroxybenzimidazolyl)]-Cobeta-adenosylcobamide  (cytosol)
   Genes: NP_415171.1

Genes: NP_416495.1, NP_415171.1, NP_416496.1